One subsystem of Path2Models BMID000000140614, a genome-scale metabolic model of Lactobacillus brevis (strain ATCC 367 / JCM 1170): 1 reaction.
The model assigns no subsystems; reactions are grouped by the KEGG pathway of their KEGG reaction, so a group may be only a fragment of its pathway. Arrows are two-way because the pipeline did not curate directions.

- H(+) + (2E,6E)-farnesal + NADPH <=> (2E,6E)-farnesol + NADP(+) in the intracellular. 2-trans,6-trans-farnesol:NADP+ 1-oxidoreductase (EC 1.1.1.216), no gene assigned.

Subsystem: Sesquiterpenoid and triterpenoid biosynthesis